10-cis-heptadecenoyl-CoA degradation (yeast) in an organism or community that the file does not name
Subsystem of L_lactis_NZ9000 (DriesClose/Validation-PaRMMoSaHN), a genome-scale metabolic model of an organism or community that the file does not name. It holds 19 reactions and 1 gene.

1. Succinyl-CoA:acetyl-CoA C-acyltransferase (rxn00598_c0), EC 2.3.1.9, 2.3.1.16
   CoA + 3-Oxoadipyl-CoA -> Acetyl-CoA + Succinyl-CoA  (cytosol)
   Genes: KDHFCO_04870

2. acetyl-CoA:propanoyl-CoA 2-C-acetyltransferase (rxn00676_c0), EC 2.3.1.9, 2.3.1.16
   Acetyl-CoA + Propionyl-CoA <-> CoA + 2-Methylacetoacetyl-CoA  (cytosol)
   Genes: KDHFCO_04870

3. butanoyl-CoA:acetyl-CoA C-butanoyltransferase (rxn00874_c0), EC 2.3.1.9, 2.3.1.16
   Acetyl-CoA + Butyryl-CoA <-> CoA + 3-Oxohexanoyl-CoA  (cytosol)
   Genes: KDHFCO_04870

4. Octanoyl-CoA:acetyl-CoA C-acyltransferase (rxn02680_c0), EC 2.3.1.9, 2.3.1.16
   Acetyl-CoA + Octanoyl-CoA <-> CoA + 3-Oxodecanoyl-CoA  (cytosol)
   Genes: KDHFCO_04870

5. myristoyl-CoA:acetylCoA C-myristoyltransferase (rxn02804_c0), EC 2.3.1.9, 2.3.1.16
   Acetyl-CoA + Myristoyl-CoA <-> CoA + 3-Oxopalmitoyl-CoA  (cytosol)
   Genes: KDHFCO_04870

6. Decanoyl-CoA:acetyl-CoA C-acyltransferase (rxn03243_c0), EC 2.3.1.9, 2.3.1.16
   Acetyl-CoA + Decanoyl-CoA <-> CoA + 3-Oxododecanoyl-CoA  (cytosol)
   Genes: KDHFCO_04870

7. Hexanoyl-CoA:acetyl-CoA C-acyltransferase (rxn03248_c0), EC 2.3.1.9, 2.3.1.16
   Acetyl-CoA + Hexanoyl-CoA <-> CoA + 3-Oxooctanoyl-CoA  (cytosol)
   Genes: KDHFCO_04870

8. rxn03796 (rxn03796_c0), EC 2.3.1.9, 2.3.1.16
   CoA + Benzoyl acetyl-CoA <-> H+ + Acetyl-CoA + Benzoyl-CoA  (cytosol)
   Genes: KDHFCO_04870

9. Acyl-CoA:acetyl-CoA C-acyltransferase (rxn05831_c0), EC 2.3.1.9, 2.3.1.16
   Acetyl-CoA + Acyl-CoA <-> CoA + 3-Oxoacyl-CoA  (cytosol)
   Genes: KDHFCO_04870

10. Lauroyl-CoA:acetyl-CoA C-acyltransferase (rxn06510_c0), EC 2.3.1.9, 2.3.1.16
   Acetyl-CoA + Lauroyl-CoA <-> CoA + 3-Oxotetradecanoyl-CoA  (cytosol)
   Genes: KDHFCO_04870

11. rxn07681 (rxn07681_c0), EC 2.3.1.9, 2.3.1.16
   Acetyl-CoA + OPC6-CoA <-> CoA + 3-Oxo-OPC8-CoA  (cytosol)
   Genes: KDHFCO_04870

12. rxn07685 (rxn07685_c0), EC 2.3.1.9, 2.3.1.16
   Acetyl-CoA + OPC4-CoA <-> CoA + 3-Oxo-OPC6-CoA  (cytosol)
   Genes: KDHFCO_04870

13. rxn07689 (rxn07689_c0), EC 2.3.1.9, 2.3.1.16
   Acetyl-CoA + (+)-7-Isojasmonic acid CoA <-> CoA + 3-Oxo-OPC4-CoA  (cytosol)
   Genes: KDHFCO_04870

14. rxn07727 (rxn07727_c0), EC 2.3.1.9, 2.3.1.16
   Acetyl-CoA + (4Z,7Z,10Z,13Z,16Z,19Z)-Docosahexaenoyl-CoA <-> CoA + (6Z,9Z,12Z,15Z,18Z,21Z)-3-Oxotetracosahexa-6,9,12,15,18,21-enoyl-CoA  (cytosol)
   Genes: KDHFCO_04870

15. rxn07743 (rxn07743_c0), EC 2.3.1.9, 2.3.1.16
   Acetyl-CoA + (4Z,7Z,10Z,13Z,16Z)-Docosapentaenoyl-CoA <-> CoA + (6Z,9Z,12Z,15Z,18Z)-3-Oxotetracosapenta-6,9,12,15,18-enoyl-CoA  (cytosol)
   Genes: KDHFCO_04870

16. 7-methyl-3-oxo-6-octenoyl-CoA:acetyl-CoA C-acyltransferase (rxn07880_c0), EC 2.3.1.9, 2.3.1.16
   CoA + 7-Methyl-3-oxo-6-octenoyl-CoA <-> Acetyl-CoA + 5-Methylhex-4-enoyl-CoA  (cytosol)
   Genes: KDHFCO_04870

17. 3-methylcrotonyl-CoA:acetyl-CoA C-acyltransferase (rxn07884_c0), EC 2.3.1.9, 2.3.1.16
   CoA + 5-Methyl-3-oxo-4-hexenoyl-CoA <-> H+ + Acetyl-CoA + Dimethylacryloyl-CoA  (cytosol)
   Genes: KDHFCO_04870

18. acetyl-CoA C-acyltransferase, putative / 3-ketoacyl-CoA thiolase, putative (rxn03288_c0), EC 2.3.1.9, 2.3.1.16
   CoA + 3alpha,7alpha-Dihydroxy-5beta-24-oxocholestanoyl-CoA -> Propionyl-CoA + Chenodeoxyglycocholoyl-CoA  (cytosol)
   Genes: KDHFCO_04870

19. 3-ketoacyl-CoA thiolase (rxn08767_c0), EC 2.3.1.9, 2.3.1.16
   CoA + 3-Oxostearoyl-CoA -> H+ + Acetyl-CoA + Palmitoyl-CoA  (cytosol)
   Genes: KDHFCO_04870